# Cardiolipin Biosynthesis CL(14:0/i-15:0/a-17:0/22:0) (SMP0203434)

Organism: Homo sapiens
Category: Metabolite Pathway / Metabolic

## Description
Cardiolipin (CL) is an important component of the inner mitochondrial membrane where it constitutes about 20% of the total lipid composition. It is essential for the optimal function of numerous enzymes that are involved in mitochondrial energy metabolism (Wikipedia). Cardiolipin biosynthesis occurs mainly in the mitochondria, but there also exists an alternative synthesis route for CDP-diacylglycerol that takes place in the endoplasmic reticulum. This second route may supplement this pathway. All membrane-localized enzymes are coloured dark green in the image. First, dihydroxyacetone phosphate (or glycerone phosphate) from glycolysis is used by the cytosolic enzyme glycerol-3-phosphate dehydrogenase [NAD(+)] to synthesize sn-glycerol 3-phosphate. Second, the mitochondrial outer membrane enzyme glycerol-3-phosphate acyltransferase esterifies an acyl-group to the sn-1 position of sn-glycerol 3-phosphate to form 1-acyl-sn-glycerol 3-phosphate (lysophosphatidic acid or LPA). Third, the enzyme 1-acyl-sn-glycerol-3-phosphate acyltransferase converts LPA into phosphatidic acid (PA or 1,2-diacyl-sn-glycerol 3-phosphate) by esterifying an acyl-group to the sn-2 position of the glycerol backbone. PA is then transferred to the inner mitochondrial membrane to continue cardiolipin synthesis. Fourth, magnesium-dependent phosphatidate cytidylyltransferase catalyzes the conversion of PA into CDP-diacylglycerol. Fifth, CDP-diacylglycerol--glycerol-3-phosphate 3-phosphatidyltransferase synthesizes phosphatidylglycerophosphate (PGP). Sixth, phosphatidylglycerophosphatase and protein-tyrosine phosphatase dephosphorylates PGP to form phosphatidylglycerol (PG). Last, cardiolipin synthase catalyzes the synthesis of cardiolipin by transferring a phosphatidyl group from a second CDP-diacylglycerol to PG. It requires a divalent metal cation cofactor.

## References
PMID 16678169, PMID 21173190, PMID 22409430, PMID 18238778, PMID 16460752, PMID 24549054, PMID 7772607, PMID 14702039, PMID 17974005